Vancomycin resistance - Staphylococcus aureus subsp. aureus ED133
KEGG pathway sue01502
Organism: Staphylococcus aureus subsp. aureus ED133 (Prokaryotes > Bacteria > Bacilli > Staphylococcus)
Derived from the reference map by orthology, which does not show that the pathway is active here.
Class: Human Diseases > Drug resistance: antimicrobial

Vancomycin (VCM) is a glycopeptide antibiotic agent that inhibits the synthesis of peptidolgycan in the production of bacterial cell walls. It is active in most Gram-positive bacteria and acts by binding to the D-Ala-D-Ala C-terminus of pentapeptide, thus blocking the addition of subunits to the peptidoglycan backbone. The resistance to VCM was first described among enterococci in the late 1980s in Europe. Subsequently, vancomycin-resistant enteococci (VRE) have been observed in many countries. The genes encoding resistance are carried on plasmids that can tranfer themselves from cell to cell and on tranponsons that can jump from plamids to the chromosome. Up to now, at least six resistance operon types are characterized, namely VanA, VanB, VanC, VanD, VanE and VanG. The VanA and VanB operons are detected on plasmids or in the chromosome, whereas the rest are found in the chromosome. In addition, Streptomyces, which is non-pathogenic, non-glycopeptide-producing actinomycete, also shows high-level resistance to VCM. In Streptomyces, novel genes (vanK and vanJ) are characterized with no counterparts found in the resistance clusters of pathogenic bacteria. The expression of vancomycin resistance pathway is induced by the VanS-VanR two component system, and D-Ala-D-Lac or D-Ala-D-Ser dipsipeptides are formed in place of D-Ala-D-Ala dipeptide. Thus, VCM cannot bind to pentadepsipeptide[D-Lac] or pentadepsipeptide[D-Ser]. The D-Ala-D-Lac variation shows high levels of resistance to VCM, especially in VanA type, wheras the D-Ala-D-Ser variation shows low levels of resistance. The modified pepidoglycan can interact with cross-linking enzymes (PBPs), thus cell wall is successfully formed.

[Genes]
- SAOV_2124c: D-alanine-D-alanine ligase [K01921; EC 6.3.2.4]
- alr (SAOV_1408): probable alanine racemase [K01775; EC 5.1.1.1]
- alr_1 (SAOV_2112c): alanine racemase 1 [K01775; EC 5.1.1.1]
- SAOV_2123c: UDP-N-acetylmuramoylalanyl-D-glutamyl-2,6-diaminopimelate-D-alanyl-D-alanine ligase [K01929; EC 6.3.2.10]
- SAOV_1183: phospho-N-acetylmuramoyl-pentapeptide-transferase [K01000; EC 2.7.8.13]
- SAOV_1427c: UDP-N-acetylglucosamin--N-acetylmuramyl-pyrophosphoryl-undecaprenol N-acetylglucosamine transferase [K02563; EC 2.4.1.227]
